One subsystem of AGORA2 Escherichia coli 2747800, a genome-scale metabolic model of Escherichia coli 2747800, version 2.01: 21 reactions and 24 genes.

1. Lysine biosynthesis AAA pathway 2/AcetylCoA to Lysine
   N2-Acetyl-L-aminoadipyl-delta-phosphate + NADPH → N2-Acetyl-L-aminoadipate semialdehyde + NADP+ + phosphate  (cytosol)
   Genes: WP_001289162.1 or WP_000799956.1 or EC2747800_RS19465

2. N2-(D-1-carboxylethyl)-L-lysine:NADP+ oxidoreductase (L-lysine-forming)
   H2O + Lysopine + NADP+ ⇌ H+ + L-lysine + NADPH + Pyruvate  (cytosol)
   Genes: WP_001295331.1 or EC2747800_RS02330

3. Lysine 2,3-aminomutase (EC 5.4.3.2)
   L-lysine ⇌ (3S)-3,6-Diaminohexanoate  (cytosol)
   Genes: EC2747800_RS22785

4. lysine decarboxylase, EC 4.1.1.18
   H+ + L-lysine → 1,5-Diaminopentane + CO2  (cytosol)
   Genes: (WP_001295380.1 or WP_001733580.1) or EC2747800_RS22700 or EC2747800_RS00905

5. Cadaverine aminotranferase
   1,5-Diaminopentane + 2-Oxoglutarate → L-glutamate + H2O + H+ + Piperideine  (cytosol)

6. 5-aminopentanoate:2-oxoglutarate aminotransferase, EC 2.6.1.48
   5-Aminopentanoate + 2-Oxoglutarate ⇌ L-glutamate + 5-Oxopentanoate  (cytosol)

7. succinyldiaminopimelate transaminase, EC 2.6.1.17
   2-Oxoglutarate + N-Succinyl-LL-2,6-diaminoheptanedioate ⇌ L-glutamate + N-Succinyl-2-L-amino-6-oxoheptanedioate  (cytosol)
   Genes: 1116010.3.3751_8.peg

8. glutarate-semialdehyde:NAD+ oxidoreductase, EC 1.2.1.20
   H2O + NAD+ + 5-Oxopentanoate ⇌ Glutarate + 2 H+ + NADH  (cytosol)

9. glutaryl-CoA synthetase, EC 6.2.1.6
   ATP + CoA + Glutarate → ADP + glutaryl-CoA(5-) + phosphate  (cytosol)

10. Piperideine dehydrogenase, EC 1.5.1
   2 H2O + NAD+ + Piperideine → 5-Aminopentanoate + H+ + NADH  (cytosol)

11. Lysine racemase
   L-lysine ⇌ D-lysine  (cytosol)
   Genes: EC2747800_RS21200 or EC2747800_RS13135

12. D-2,6-Diaminohexanoic acid 5,6-aminomutase
   D-lysine ⇌ 2,5-Diaminohexanoate  (cytosol)
   Genes: WP_000045304.1

13. 4-hydroxy-tetrahydrodipicolinate synthase
   L-Aspartate 4-semialdehyde + Pyruvate ⇌ 4-hydroxy-tetrahydrodipicolinate + H2O + H+  (cytosol)
   Genes: 1116010.3.2703.peg

14. 4-hydroxy-tetrahydrodipicolinate reductase
   4-hydroxy-tetrahydrodipicolinate + H+ + NADH ⇌ H2O + NAD+ + 2,3,4,5-Tetrahydrodipicolinate  (cytosol)
   Genes: 1116010.3.22.peg

15. tetrahydrodipicolinate succinylase, EC 2.3.1.117
   H2O + Succinyl-CoA + 2,3,4,5-Tetrahydrodipicolinate → CoA + N-Succinyl-2-L-amino-6-oxoheptanedioate  (cytosol)
   Genes: 1116010.3.165.peg

16. N-acetyl-L,L-diaminopimelate deacetylase, EC 3.5.1.47
   H2O + N6-Acetyl-LL-2,6-diaminoheptanedioate ⇌ LL-2,6-Diaminoheptanedioate + Acetate  (cytosol)
   Genes: 1116010.3.4133_17.peg

17. diaminopimelate epimerase, EC 5.1.1.7
   LL-2,6-Diaminoheptanedioate ⇌ meso-2,6-Diaminoheptanedioate  (cytosol)
   Genes: EC2747800_RS21030 or WP_001160654.1

18. diaminopimelate decarboxylase, EC 4.1.1.20
   meso-2,6-Diaminoheptanedioate + H+ → CO2 + L-lysine  (cytosol)
   Genes: 1116010.3.2407_21.peg or 1116010.3.4146_22.peg

19. HMR 6975, EC 2.1.1.43
   S-Adenosyl-L-methionine + Peptidyl-L-lysine → Protein N6-Methyl-L-Lysine + S-Adenosyl-L-homocysteine  (cytosol)
   Genes: EC2747800_RS12615

20. S-Adenosyl-L-Methionine:Cytochrome-C-L-Lysine N6-Methyltransferase, EC 2.1.1.43
   Protein N6-Methyl-L-Lysine + S-Adenosyl-L-methionine → Protein N6,N6-dimethyl-L-lysine + S-Adenosyl-L-homocysteine  (cytosol)
   Genes: EC2747800_RS12615

21. succinyl-diaminopimelate desuccinylase, EC 3.5.1.18
   H2O + N-Succinyl-LL-2,6-diaminoheptanedioate → LL-2,6-Diaminoheptanedioate + Succinate  (cytosol)
   Genes: 1116010.3.2694.peg

Genes: 1116010.3.22.peg, 1116010.3.2703.peg, WP_001289162.1, WP_000799956.1, EC2747800_RS19465, WP_001295331.1, EC2747800_RS02330, WP_000045304.1, 1116010.3.4133_17.peg, 1116010.3.2407_21.peg, 1116010.3.4146_22.peg, EC2747800_RS21030, WP_001160654.1, EC2747800_RS12615, EC2747800_RS22785, WP_001295380.1, WP_001733580.1, EC2747800_RS22700, EC2747800_RS00905, EC2747800_RS21200, EC2747800_RS13135, 1116010.3.2694.peg, 1116010.3.3751_8.peg, 1116010.3.165.peg

Subsystem: Lysine metabolism